1383068.3 (emmamglass/PATHGENN): Lipopolysaccharide biosynthesis
Organism: Campylobacter jejuni subsp. jejuni 00-2544
21 reactions and 24 genes.
The model file names no subsystems; reactions are grouped by the subsystem or pathway that their identifiers have in BiGG, VMH, KEGG or MetaCyc, so a group may be only a fragment of its pathway.
Gene identifiers with a prefix, such as cje:Cj0647, appear to be sequence matches in KEGG and can belong to other species.

reaction | equation | compartment | EC | gene rule | PMID
rxn13947_c: sedoheptulose 7-phosphate isomerase | Sedoheptulose7-phosphate ⇌ D-Glycero-D-manno-heptose7-phosphate | cytosol | 5.3.1.28 | cje:Cj1149c or cje:Cj1424c | -
rxn13941_c: D-glycero-D-manno-heptose 7-phosphate kinase | ATP + D-Glycero-D-manno-heptose7-phosphate ⇌ ADP + H+ + D-Glycero-D-manno-heptose1-7-bisphosphate | cytosol | 2.7.1.167 | cje:Cj1150c | -
rxn03919_c: D-Glycero-Beta-D-Manno-Heptose 1,7-Bisphosphate 7-Phosphohydrolase | D-Glycero-D-manno-heptose1-7-bisphosphate + H2O ⇌ D-Glycero-D-manno-heptose1-phosphate + Phosphate | cytosol | 3.1.3.82 | cje:Cj1152c | -
rxn13940_c: D-glycero-D-manno-hepose 1-phosphate adenyltransferase | ATP + D-Glycero-D-manno-heptose1-phosphate → PPi + ADP-D-glycero-D-manno-heptose | cytosol | 2.7.7.70 | cje:Cj1150c | -
rxn03511_c: ADP-D-glycero-D-manno-heptose 6-epimerase | ADP-D-glycero-D-manno-heptose ⇌ ADP-L-glycero-D-manno-heptose | cytosol | 5.1.3.20 | cje:Cj1151c | -
rxn16611_c: D-glycero-alpha-D-manno-heptose 7-phosphate aldose-ketose-isomerase | Sedoheptulose7-phosphate ⇌ (5R)-5-[(1R)-1-hydroxy-2-(phosphonatooxy)ethyl]-alpha-D-lyxopyranose | cytosol | 5.3.1.28 | cje:Cj1149c or cje:Cj1424c | -
rxn16612_c: ATP:D-glycero-alpha-D-manno-heptose 7-phosphate 1-phosphotransferase | ATP + (5R)-5-[(1R)-1-hydroxy-2-(phosphonatooxy)ethyl]-alpha-D-lyxopyranose ⇌ (5R)-5-[(1R)-1-hydroxy-2-(phosphonatooxy)ethyl]-1-O-phosphonato-alpha-D-lyxopyranose + ADP + H+ | cytosol | 2.7.1.168 | cje:Cj1425c | -
rxn16613_c: D-Glycero-Alpha-D-Manno-Heptose 1,7-Bisphosphate 7-Phosphohydrolase | (5R)-5-[(1R)-1-hydroxy-2-(phosphonatooxy)ethyl]-1-O-phosphonato-alpha-D-lyxopyranose + H2O ⇌ 1-O-phosphonato-D-glycero-alpha-D-manno-heptopyranose + Phosphate | cytosol | 3.1.3.83 | cje:Cj1152c | -
rxn16614_c: Gtp:D-Glycero-Alpha-D-Manno-Heptose 1-Phosphate Guanylyltransferase | GTP + 1-O-phosphonato-D-glycero-alpha-D-manno-heptopyranose ⇌ GDP-D-alpha-D-heptose + PPi | cytosol | 2.7.7.71 | cje:Cj1423c | -
rxn32365_c: 2-Dehydro-3-deoxy-D-octonate-8-phosphate | H2O + Phosphoenolpyruvate + D-Arabinose5-phosphate → Phosphate + 3-Deoxy-D-manno-octulosonate8-phosphate | cytosol | 2.5.1.55, 4.1.2.16 | cje:Cj0384c | -
rxn32076_c: 3-Deoxy-Manno-Octulosonate-8-Phosphatase | 3-Deoxy-D-manno-octulosonate8-phosphate + H2O → KDO + Phosphate | cytosol | 3.1.3.45 | cje:Cj0647 | -
rxn02405_c: CTP:3-deoxy-D-manno-octulosonate cytidylyltransferase | CTP + KDO → CMP-KDO + PPi + H+ | cytosol | 2.7.7.38 | cje:Cj0813 | -
rxn03439_c: Cmp-3-Deoxy-D-Manno-Oct-2-Ulosonate:(Kdo)-Lipid Iva 3-Deoxy-D-Manno-Oct-2-Ulosonate Transferase | CMP-KDO + KDO-lipid IV(A) ⇌ kdo2-lipid iva + CMP + H+ | cytosol | 2.4.99.13 | hor:Hore_18890 or hhl:Halha_2401 or ntn:D5366_02860 or cje:Cj0707 | -
rxn20026_c: LAUROYLACYLTRAN-RXN | kdo2-lipid iva + Dodecanoyl-ACP ⇌ Lauroyl-KDO2-lipid IV(A) + ACP | cytosol | 2.3.1.-, 2.3.1.241 | cje:Cj1134 | -
rxn06723_c: (3R)-3-Hydroxymyristoyl-[Acyl-Carrier Protein]:Udp-3-O-[(3R)-3-Hydroxymyristoyl]-Alpha-D-Glucosamine N-Acetyltransferase | UDP-2,3-bis(3-hydroxytetradecanoyl)glucosamine + ACP ⇌ UDP-3-O-(beta-hydroxymyristoyl)-D-glucosamine + HMA | cytosol | 2.3.1.191 | cje:Cj0576 | -
rxn31098_c: LpxC deacetylase | UDP-3-O-(beta-hydroxymyristoyl)-N-acetylglucosamine + H2O ⇌ UDP-3-O-(beta-hydroxymyristoyl)-D-glucosamine + Acetate | cytosol | 3.5.1.108 | bhp:BHAMNSH16_10135 or cjp:A911_00635 | -
rxn06729_c: (R)-3-Hydroxytetradecanoly-[Acyl-Carrier-Protein]:Udp-N-Acetyl-Glucosamine 3-O-(3-Hydroxytetradecanoyl)Transferase | UDP-N-acetylglucosamine + H+ + HMA ⇌ UDP-3-O-(beta-hydroxymyristoyl)-N-acetylglucosamine + ACP | cytosol | 2.3.1.129 | bdz:DOM22_13965 or cjj:CJJ81176_0301 | -
rxn03182_c: Cmp-3-Deoxy-D-Manno-Oct-2-Ulosonate:Lipid Iva 3-Deoxy-D-Manno-Oct-2-Ulosonate Transferase | Lipid IV(A) + CMP-KDO ⇌ KDO-lipid IV(A) + CMP + H+ | cytosol | 2.4.99.12 | hor:Hore_18890 or hhl:Halha_2401 or ntn:D5366_02860 or cje:Cj0707 | -
rxn20046_c: Udp-2,3-Diacylglucosamine Pyrophosphatase | H2O + UDP-2,3-bis(3-hydroxytetradecanoyl)glucosamine → 2 H+ + UMP + Lipid X | cytosol | 3.6.1.54 | cjej:N564_00270 | -
rxn03159_c: Udp-2,3-Bis(3-Hydroxytetradecanoyl)Glucosamine:2,3-Bis-(3-Hydroxytetradecanoyl)-Alpha-D-Glucosaminyl-1-Phosphate 2,3-Bis(3-Hydroxytetradecanoyl)-Glucosaminyltransferase | UDP-2,3-bis(3-hydroxytetradecanoyl)glucosamine + Lipid X ⇌ Lipid A disaccharide + UDP | cytosol | 2.4.1.182 | bacc:BRDCF_p905 or cje:Cj0288c | -
rxn27286_c: Lipid-A 4'-Kinase | ATP + Lipid A disaccharide ⇌ ADP + H+ + Lipid IV(A) | cytosol | 2.7.1.130 | cje:Cj0811 | -

Genes: bhp:BHAMNSH16_10135, cjp:A911_00635, bacc:BRDCF_p905, cje:Cj0288c, cje:Cj0647, hor:Hore_18890, hhl:Halha_2401, ntn:D5366_02860, cje:Cj0707, cje:Cj1152c, cje:Cj0576, cje:Cj1151c, cje:Cj1423c, cje:Cj0813, cje:Cj1149c, cje:Cj1424c, cje:Cj1134, bdz:DOM22_13965, cjj:CJJ81176_0301, cje:Cj1425c, cje:Cj0811, cje:Cj0384c, cje:Cj1150c, cjej:N564_00270